One subsystem of Mycoplasmoidaceae_MAG_02__testmultiplegenomes_RAST_fbamodel_SEED_model (TheMEMOLab/SalmonMicrobialGenomeAtlas_SMGA), a genome-scale metabolic model of an organism or community that the file does not name: 3 reactions.
The model file names no subsystems; reactions are grouped by the subsystem or pathway that their identifiers have in BiGG, VMH, KEGG or MetaCyc, so a group may be only a fragment of its pathway.

1. glutamate racemase, EC 5.1.1.3
   L-Glutamate -> D-Glutamate  (cytosol_0)
   Genes: unknown gene

2. UDP-N-acetylmuramoyl-L-alanine:D-glutamate ligase(ADP-forming), EC 6.3.2.9
   D-Glutamate + ATP + UDP-N-acetylmuramoyl-L-alanine -> ADP + H+ + Phosphate + UDP-N-acetylmuramoyl-L-alanyl-D-glutamate  (cytosol_0)
   Genes: unknown gene

3. UDP-N-acetylmuramate:L-alanine ligase (ADP-forming), EC 6.3.2.8
   L-Alanine + UDP-MurNAc + ATP -> ADP + H+ + Phosphate + UDP-N-acetylmuramoyl-L-alanine  (cytosol_0)
   Genes: unknown gene

Subsystem: D-Glutamine and D-glutamate metabolism